One subsystem of Helicobacter_pylori_26695_SEED_model (dengxiao01/model_contorl), a genome-scale metabolic model of Helicobacter pylori 26695: 4 reactions and 4 genes.
The model file names no subsystems; reactions are grouped by the subsystem or pathway that their identifiers have in BiGG, VMH, KEGG or MetaCyc, so a group may be only a fragment of its pathway.

1. mnxr146329c3, EC 1.17.4.1
   CDP + Thioredoxin => dCDP + trdox + H2O  (cytoplasm)
   Genes: peg.360 or peg.672
   MetaNetX MNXR146329

2. mnxr146530c3, EC 1.6.4.5, 1.8.1.9
   NADP(+) + Thioredoxin <=> trdox + NADPH  (cytoplasm)
   Genes: peg.816
   MetaNetX MNXR146530

3. mnxr146335c3, EC 1.17.4.1
   UDP + Thioredoxin => dUDP + trdox + H2O  (cytoplasm)
   Genes: peg.360 or peg.672
   MetaNetX MNXR146335

4. mnxr190283c3, EC 3.5.4.13
   CTP + H(+) + H2O => UTP + NH4(+)  (cytoplasm)
   Genes: peg.368
   Rhea 30335, 30336; KEGG R00568; MetaNetX MNXR190283

Genes: peg.360, peg.672, peg.816, peg.368

Subsystem: Pyrimidine metabolism